A KEGG organism pathway
Organism: Pteropus vampyrus (Indian flying fox) (Eukaryotes > Animals > Mammals > Chiroptera) (part 2 of 2)
Projected from a reference pathway through KEGG orthologs, so not all of it need apply to this organism.

## Genes
CAMK2A (120581548): calcium/calmodulin-dependent protein kinase type II subunit alpha [K04515; EC 2.7.11.17]
CAMK2D (120589350): calcium/calmodulin-dependent protein kinase type II subunit delta [K04515; EC 2.7.11.17]
CAMK2B (120589558): calcium/calmodulin-dependent protein kinase type II subunit beta isoform X1 [K04515; EC 2.7.11.17]
CAMK2G (120609540): calcium/calmodulin-dependent protein kinase type II subunit gamma isoform X1 [K04515; EC 2.7.11.17]
GNB1 (120614112): guanine nucleotide-binding protein G(I)/G(S)/G(T) subunit beta-1 [K04536]
GNB2 (120591822): guanine nucleotide-binding protein G(I)/G(S)/G(T) subunit beta-2 [K04537]
GNB4 (120597058): guanine nucleotide-binding protein subunit beta-4 [K04538]
GNB5 (120623087): guanine nucleotide-binding protein subunit beta-5 isoform X1 [K04539]
GNG3 (120600851): guanine nucleotide-binding protein G(I)/G(S)/G(O) subunit gamma-3 isoform X1 [K04540]
GNG4 (120592628): guanine nucleotide-binding protein G(I)/G(S)/G(O) subunit gamma-4 [K04541]
GNG7 (120583739): guanine nucleotide-binding protein G(I)/G(S)/G(O) subunit gamma-7 isoform X1 [K04543]
GNG8 (120617888): guanine nucleotide-binding protein G(I)/G(S)/G(O) subunit gamma-8 [K04544]
GNG10 (120608754): guanine nucleotide-binding protein G(I)/G(S)/G(O) subunit gamma-10 [K04545]
GNG11 (120615015): guanine nucleotide-binding protein G(I)/G(S)/G(O) subunit gamma-11 [K04546]
GNGT1 (120615017): guanine nucleotide-binding protein G(T) subunit gamma-T1 isoform X1 [K04548]
GNGT2 (120611274): guanine nucleotide-binding protein G(I)/G(S)/G(O) subunit gamma-T2 [K04549]
BCL2L1 (120603516): bcl-2-like protein 1 isoform X1 [K04570]
GNAI2 (120582379): guanine nucleotide-binding protein G(i) subunit alpha-2 [K04630]
GNAI3 (120584991): guanine nucleotide-binding protein G(i) subunit alpha-3 [K04630]
GNAI1 (120591507): guanine nucleotide-binding protein G(i) subunit alpha-1 [K04630]
120603881: neuroendocrine secretory protein 55-like [K04632]
120603882: guanine nucleotide-binding protein G(s) subunit alpha isoform X1 [K04632]
GNAQ (120588271): guanine nucleotide-binding protein G(q) subunit alpha [K04634]
GNA11 (120583757): guanine nucleotide-binding protein subunit alpha-11 [K04635]
GNA13 (120599999): guanine nucleotide-binding protein subunit alpha-13 [K04639]
BMP4 (120604412): bone morphogenetic protein 4 isoform X1 [K04662]
TGFBR1 (120597204): TGF-beta receptor type-1 isoform X1 [K04674; EC 2.7.11.30]
SP1 (120602177): transcription factor Sp1 [K04684]
CDKN2B (120617116): cyclin-dependent kinase 4 inhibitor B [K04685]
IFNG (120604831): interferon gamma [K04687]
RPS6KB2 (120584753): ribosomal protein S6 kinase beta-2 isoform X1 [K04688; EC 2.7.11.1]
RPS6KB1 (120620825): ribosomal protein S6 kinase beta-1 isoform X1 [K04688; EC 2.7.11.1]
STAT3 (120611101): signal transducer and activator of transcription 3 isoform X1 [K04692]
PIM1 (120597543): serine/threonine-protein kinase pim-1 [K04702; EC 2.7.11.1]
CBL (120605700): E3 ubiquitin-protein ligase CBL isoform X1 [K04707; EC 2.3.2.27]
120612220: E3 ubiquitin-protein ligase XIAP [K04725; EC 2.3.2.27]
BID (120607361): BH3-interacting domain death agonist isoform X1 [K04726]
NFKBIA (120620765): NF-kappa-B inhibitor alpha [K04734]
RELA (120584840): transcription factor p65 [K04735]
120616659: interleukin-3-like [K04736]
IL3RA (120589517): interleukin-3 receptor subunit alpha [K04737]
CSF2RB (120614857): cytokine receptor common subunit beta isoform X1 [K04738]
IL6R (120592175): interleukin-6 receptor subunit alpha [K05055]
IL6ST (120608187): interleukin-6 receptor subunit beta isoform X1 [K05060]
CSF3R (120593303): granulocyte colony-stimulating factor receptor isoform X1 [K05061]
IL12RB1 (120606547): interleukin-12 receptor subunit beta-1 isoform X1 [K05063]
IL12RB2 (120583199): interleukin-12 receptor subunit beta-2 isoform X1 [K05064]
IL23R (120583198): interleukin-23 receptor [K05065]
CSF2RA (120596738): granulocyte-macrophage colony-stimulating factor receptor subunit alpha [K05066]
IL5RA (120581941): interleukin-5 receptor subunit alpha [K05067]
IL2RA (120609005): interleukin-2 receptor subunit alpha [K05068]
IL2RB (120614851): LOW QUALITY PROTEIN: interleukin-2 receptor subunit beta [K05069]
IL2RG (120585387): cytokine receptor common subunit gamma [K05070]
120620155: interleukin 4 receptor [K05071]
IL7R (120586196): interleukin-7 receptor subunit alpha isoform X1 [K05072]
IL15RA (120609702): interleukin-15 receptor subunit alpha [K05074]
IL13RA1 (120586052): interleukin-13 receptor subunit alpha-1 [K05076]
EPOR (120610825): erythropoietin receptor isoform X1 [K05079]
ERBB2 (120611190): receptor tyrosine-protein kinase erbB-2 [K05083; EC 2.7.10.1]
IGF1R (120587362): insulin-like growth factor 1 receptor [K05087; EC 2.7.10.1]
PDGFRB (120581545): platelet-derived growth factor receptor beta isoform X1 [K05089; EC 2.7.10.1]
CSF1R (120581540): macrophage colony-stimulating factor 1 receptor [K05090; EC 2.7.10.1]
KIT (120588075): mast/stem cell growth factor receptor Kit isoform X1 [K05091; EC 2.7.10.1]
FLT3 (120602461): receptor-type tyrosine-protein kinase FLT3 [K05092; EC 2.7.10.1]
FGFR2 (120608860): fibroblast growth factor receptor 2 isoform X1 [K05093; EC 2.7.10.1]
FGFR3 (120582906): fibroblast growth factor receptor 3 isoform X1 [K05094; EC 2.7.10.1]
FGFR4 (120616553): fibroblast growth factor receptor 4 isoform X1 [K05095; EC 2.7.10.1]
FLT4 (120616609): vascular endothelial growth factor receptor 3 isoform X1 [K05097; EC 2.7.10.1]
MET (120601224): hepatocyte growth factor receptor isoform X1 [K05099; EC 2.7.10.1]
ALK (120621811): anaplastic lymphoma kinase [K05119; EC 2.7.10.1]
RET (120594602): proto-oncogene tyrosine-protein kinase receptor Ret isoform X1 [K05126; EC 2.7.10.1]
IFNAR1 (120598793): interferon alpha/beta receptor 1 [K05130]
IFNAR2 (120598866): interferon alpha/beta receptor 2 isoform X1 [K05131]
IFNGR1 (120615773): interferon gamma receptor 1 isoform X1 [K05132]
IFNGR2 (120598794): interferon gamma receptor 2 isoform X1 [K05133]
IL6 (120602335): interleukin-6 isoform X1 [K05405]
IL12A (120598918): interleukin-12 subunit alpha [K05406]
120589528: interferon alpha-1-like [K05414]
120589531: interferon alpha-5-like [K05414]
120605312: interferon alpha-4-like [K05414]
120606426: interferon alpha-1-like [K05414]
120617124: interferon alpha-1-like [K05414]
IL12B (120614142): interleukin-12 subunit beta [K05425]
IL23A (120604919): interleukin-23 subunit alpha [K05426]
IL5 (120616515): interleukin-5 [K05428]
IL2 (120616276): interleukin-2 [K05429]
IL4 (120616686): interleukin-4 [K05430]
IL7 (120585527): interleukin-7 isoform X1 [K05431]
EPO (120591634): erythropoietin [K05437]
VEGFA (120596132): vascular endothelial growth factor A isoform X1 [K05448]
VEGFD (120611103): vascular endothelial growth factor D isoform X1 [K05449]
VEGFC (120618403): vascular endothelial growth factor C [K05449]
FLT3LG (120615548): fms-related tyrosine kinase 3 ligand isoform X1 [K05454]
IGF1 (120614955): insulin-like growth factor I isoform X1 [K05459]
HGF (120591565): hepatocyte growth factor isoform X1 [K05460]
KITLG (120607273): kit ligand isoform X1 [K05461]
LAMC1 (120617578): laminin subunit gamma-1 [K05635]
LAMB1 (120591582): laminin subunit beta-1 isoform X1 [K05636]
LAMA1 (120588351): laminin subunit alpha-1 isoform X1 [K05637]
LAMA2 (120592323): laminin subunit alpha-2 [K05637]
NFE2L2 (120597087): LOW QUALITY PROTEIN: nuclear factor erythroid 2-related factor 2 [K05638]
CDH1 (120593865): cadherin-1 [K05689]
CTNNA1 (120581360): catenin alpha-1 [K05691]
CTNNA2 (120594452): catenin alpha-2 isoform X1 [K05691]
CTNNA3 (120609429): catenin alpha-3 [K05691]
FN1 (120587617): LOW QUALITY PROTEIN: fibronectin [K05717]
ITGB1 (120584124): integrin beta-1 [K05719]
PTK2 (120588751): focal adhesion kinase 1 isoform X1 [K05725; EC 2.7.10.2]
PLCB2 (120587190): 1-phosphatidylinositol 4,5-bisphosphate phosphodiesterase beta-2 [K05858; EC 3.1.4.11]
PLCB3 (120600630): 1-phosphatidylinositol 4,5-bisphosphate phosphodiesterase beta-3 [K05858; EC 3.1.4.11]
PLCB4 (120611916): 1-phosphatidylinositol 4,5-bisphosphate phosphodiesterase beta-4 [K05858; EC 3.1.4.11]
PLCB1 (120611973): LOW QUALITY PROTEIN: 1-phosphatidylinositol 4,5-bisphosphate phosphodiesterase beta-1 [K05858; EC 3.1.4.11]
PLCG2 (120622970): 1-phosphatidylinositol 4,5-bisphosphate phosphodiesterase gamma-2 [K05859; EC 3.1.4.11]
DLL4 (120587162): delta [K06051]
DLL3 (120596025): delta [K06051]
DLL1 (120618125): delta [K06051]
JAG1 (120611906): protein jagged-1 isoform X1 [K06052]
HES1 (120592866): transcription factor HES-1 [K06054]
HES5 (120614125): transcription factor HES-5 isoform X1 [K06055]
HDAC1 (120581992): histone deacetylase 1 [K06067; EC 3.5.1.98]
HDAC2 (120608742): histone deacetylase 2 [K06067; EC 3.5.1.98]
PTCH1 (120616899): protein patched homolog 1 isoform X1 [K06225]
SMO (120600969): smoothened homolog [K06226]
SUFU (120609147): suppressor of fused homolog isoform X1 [K06229]
GLI3 (120591678): transcriptional activator GLI3 isoform X1 [K06230]
120613331: hedgehog interacting protein [K06231]
COL4A4 (120597091): collagen alpha-4(IV) chain [K06237]
COL4A3 (120597092): collagen alpha-3(IV) chain isoform X1 [K06237]
COL4A2 (120605335): collagen alpha-2(IV) chain [K06237]
COL4A1 (120605336): collagen alpha-1(IV) chain isoform X1 [K06237]
COL4A5 (120616365): collagen alpha-5(IV) chain isoform X1 [K06237]
COL4A6 (120616381): collagen alpha-6(IV) chain [K06237]
LAMA3 (120587525): laminin subunit alpha-3 isoform X1 [K06240]
LAMA5 (120603402): laminin subunit alpha-5 [K06240]
LAMA4 (120608707): laminin subunit alpha-4 isoform X1 [K06241]
LAMB2 (120582328): laminin subunit beta-2 isoform X1 [K06243]
LAMB3 (120608483): laminin subunit beta-3 [K06244]
LAMB4 (120591580): laminin subunit beta-4 isoform X1 [K06245]
LAMC2 (120617572): laminin subunit gamma-2 [K06246]
LAMC3 (120602714): LOW QUALITY PROTEIN: laminin subunit gamma-3 [K06247]
ITGA2B (120589223): integrin alpha-IIb isoform X1 [K06476]
ITGA2 (120608166): integrin alpha-2 isoform X1 [K06481]
ITGA3 (120588938): integrin alpha-3 isoform X1 [K06482]
ITGA6 (120597205): integrin alpha-6 isoform X1 [K06485]
ITGAV (120584269): integrin alpha-V isoform X1 [K06487]
RB1 (120583848): retinoblastoma-associated protein [K06618]
ABL1 (120602712): tyrosine-protein kinase ABL1 isoform X1 [K06619; EC 2.7.10.2]
E2F3 (120605571): transcription factor E2F3 isoform X1 [K06620]
120617114: cyclin-dependent kinase inhibitor 2A [K06621]
CDKN1B (120613734): cyclin-dependent kinase inhibitor 1B [K06624]
CDKN1A (120597553): cyclin-dependent kinase inhibitor 1 [K06625]
CCNE2 (120605475): G1/S-specific cyclin-E2 isoform X1 [K06626]
CCNE1 (120617212): G1/S-specific cyclin-E1 isoform X1 [K06626]
CCNA1 (120610618): cyclin-A1 [K06627]
CCNA2 (120616219): cyclin-A2 isoform X1 [K06627]
MDM2 (120605043): E3 ubiquitin-protein ligase Mdm2 [K06643; EC 2.3.2.27]
DCC (120585111): deleted in colorectal carcinoma [K06765]
FOXO1 (120583890): forkhead box protein O1 [K07201]
MTOR (120585826): serine/threonine-protein kinase mTOR [K07203; EC 2.7.11.1]
IKBKB (120595665): inhibitor of nuclear factor kappa-B kinase subunit beta isoform X1 [K07209; EC 2.7.11.10]
IKBKG (120605919): NF-kappa-B essential modulator isoform X1 [K07210]
SLC2A1 (120607180): solute carrier family 2, facilitated glucose transporter member 1 isoform X1 [K07299]
ARHGEF12 (120606003): rho guanine nucleotide exchange factor 12 isoform X1 [K07532]
GNB3 (120611665): guanine nucleotide-binding protein G(I)/G(S)/G(T) subunit beta-3 [K07825]
GNG2 (120604431): guanine nucleotide-binding protein G(I)/G(S)/G(O) subunit gamma-2 [K07826]
KRAS (120618351): GTPase KRas isoform X1 [K07827]
NRAS (120585069): GTPase NRas isoform X1 [K07828]
RALA (120591838): Ras-related protein Ral-A [K07834]
RALB (120610347): Ras-related protein Ral-B [K07835]
RAC2 (120614848): ras-related C3 botulinum toxin substrate 2 [K07860]
RAC3 (120600327): ras-related C3 botulinum toxin substrate 3 isoform X1 [K07861]
RASSF5 (120617937): Ras association domain-containing protein 5 [K08015]
ADCY1 (120589581): adenylate cyclase type 1 isoform X1 [K08041; EC 4.6.1.1]
ADCY2 (120586284): adenylate cyclase type 2 isoform X1 [K08042; EC 4.6.1.1]
ADCY3 (120621545): LOW QUALITY PROTEIN: adenylate cyclase type 3 [K08043; EC 4.6.1.1]
ADCY4 (120608523): adenylate cyclase type 4 isoform X1 [K08044; EC 4.6.1.1]
ADCY5 (120586714): adenylate cyclase type 5 [K08045; EC 4.6.1.1]
ADCY6 (120618216): adenylate cyclase type 6 isoform X1 [K08046; EC 4.6.1.1]
ADCY7 (120617254): adenylate cyclase type 7 isoform X1 [K08047; EC 4.6.1.1]
ADCY8 (120588721): adenylate cyclase type 8 isoform X1 [K08048; EC 4.6.1.1]
ADCY9 (120620331): adenylate cyclase type 9 [K08049; EC 4.6.1.1]
HIF1A (120603731): hypoxia-inducible factor 1-alpha [K08268]
RUNX1 (120598670): runt-related transcription factor 1 [K08367]
LPAR5 (120611645): lysophosphatidic acid receptor 5 [K08390]
RXRA (120606417): retinoic acid receptor RXR-alpha [K08524]
RXRB (120597645): retinoid X receptor beta [K08525]
RXRG (120617723): retinoid X receptor gamma [K08526]
RARA (120611169): retinoic acid receptor alpha [K08527]
RARB (120581646): retinoic acid receptor beta [K08528]
PPARG (120621474): peroxisome proliferator-activated receptor gamma isoform X1 [K08530]
ESR1 (120593483): estrogen receptor alpha [K08550]
ESR2 (120612738): estrogen receptor beta [K08551]
AR (120599635): androgen receptor [K08557]
BIRC5 (120600298): baculoviral IAP repeat-containing protein 5 [K08731]
RALGDS (120602747): ral guanine nucleotide dissociation stimulator [K08732]
APPL1 (120599524): DCC-interacting protein 13 alpha [K08733]
MLH1 (120586761): DNA mismatch repair protein MLH1 [K08734]
MSH2 (120621666): DNA mismatch repair protein MSH2 [K08735]
MSH3 (120612489): DNA mismatch repair protein MSH3 [K08736]
MSH6 (120621661): DNA mismatch repair protein MSH6 [K08737]
120597089: cytochrome c [K08738]
120602359: cytochrome c [K08738]
RALBP1 (120588651): RalA-binding protein 1 [K08773]
TGFA (120594411): protransforming growth factor alpha isoform X1 [K08774]
BRCA2 (120610664): breast cancer type 2 susceptibility protein isoform X1 [K08775]
DAPK2 (120604539): death-associated protein kinase 2 isoform X1 [K08803; EC 2.7.11.1]
120612929: death-associated protein kinase [K08803; EC 2.7.11.1]
120612968: death-associated protein kinase [K08803; EC 2.7.11.1]
DAPK3 (120615379): death-associated protein kinase 3 [K08803; EC 2.7.11.1]
PIM2 (120587081): proto-oncogene serine/threonine-protein kinase Pim-2 [K08806; EC 2.7.11.1]
ARAF (120605533): serine/threonine-protein kinase A-Raf [K08845; EC 2.7.11.1]
BCR (120590089): breakpoint cluster region protein [K08878; EC 2.7.11.1]
CEBPA (120622859): CCAAT/enhancer-binding protein alpha [K09055]
120585532: hairy and enhancer of split related with YRPW motif [K09091]
HEY2 (120596100): hairy/enhancer-of-split related with YRPW motif protein 2 [K09091]
HEYL (120614000): hairy/enhancer-of-split related with YRPW motif-like protein isoform X1 [K09091]
EPAS1 (120621689): hypoxia-inducible factor 2 alpha [K09095]
ARNT (120585209): aryl hydrocarbon receptor nuclear translocator isoform X1 [K09097]
NCOA1 (120621892): nuclear receptor coactivator 1 isoform X1 [K09101; EC 2.3.1.48]
CCDC6 (120609394): coiled-coil domain-containing protein 6 [K09288]
NCOA4 (120609656): nuclear receptor coactivator 4 [K09289]
TPM3 (120592165): tropomyosin alpha-3 chain isoform X1 [K09290]
TPM1 (120604554): tropomyosin alpha-1 chain isoform X1 [K09290]
TPR (120617550): nucleoprotein TPR [K09291]
TFG (120598169): protein TFG [K09292]
PAX8 (120593797): paired box protein 8 [K09293]
NKX3-1 (120606453): homeobox protein Nkx-3.1 [K09348]
E2F2 (120596256): LOW QUALITY PROTEIN: transcription factor E2F2 [K09389]
120596257: transcription factor E2F2 [K09389]
SPI1 (120607313): transcription factor PU.1 [K09438]
MITF (120593791): microphthalmia-associated transcription factor isoform X1 [K09455]
HSP90B1 (120614942): endoplasmin [K09487]
EGLN1 (120592591): egl nine homolog 1 isoform X1 [K09592; EC 1.14.11.29]
EGLN2 (120595483): prolyl hydroxylase EGLN2 isoform X1 [K09592; EC 1.14.11.29]
EGLN3 (120608582): prolyl hydroxylase EGLN3 [K09592; EC 1.14.11.29]
AGT (120592637): angiotensinogen [K09821]
TRAF4 (120620971): TNF receptor-associated factor 4 [K09848]
TRAF5 (120617505): TNF receptor-associated factor 5 isoform X1 [K09849]
RASSF1 (120582387): ras association domain-containing protein 1 isoform X1 [K09850]
CXCL8 (120588198): interleukin-8 isoform X1 [K10030]
CXCL12 (120589905): stromal cell-derived factor 1 isoform X1 [K10031]
RUNX1T1 (120614301): protein CBFA2T1 isoform X1 [K10053]
PML (120597873): protein PML isoform X1 [K10054; EC 2.3.2.-]
ZBTB16 (120622008): zinc finger and BTB domain-containing protein 16 [K10055]
120611123: junction plakoglobin isoform X1 [K10056]
PMAIP1 (120584607): phorbol-12-myristate-13-acetate-induced protein 1 [K10131]
BBC3 (120617900): LOW QUALITY PROTEIN: bcl-2-binding component 3 [K10132]
DDB2 (120607230): DNA damage-binding protein 2 isoform X1 [K10140]
CCND2 (120607308): G1/S-specific cyclin-D2 isoform X1 [K10151]
CCND3 (120596338): G1/S-specific cyclin-D3 isoform X1 [K10152]
KEAP1 (120610863): kelch-like ECH-associated protein 1 isoform X1 [K10456]
ZBTB17 (120585768): zinc finger and BTB domain-containing protein 17 isoform X1 [K10500]
PTCH2 (120619682): protein patched homolog 2 isoform X1 [K11101]
TERT (120586142): telomerase reverse transcriptase [K11126; EC 2.7.7.49]
JAK1 (120583126): tyrosine-protein kinase JAK1 [K11217; EC 2.7.10.2]
JAK3 (120606540): tyrosine-protein kinase JAK3 isoform X1 [K11218; EC 2.7.10.2]
STAT1 (120587473): signal transducer and activator of transcription 1-alpha/beta [K11220]
STAT2 (120604905): signal transducer and activator of transcription 2 isoform X1 [K11221]
STAT4 (120587476): signal transducer and activator of transcription 4 isoform X1 [K11222]
120611099: signal transducer and activator of transcription 5A [K11223]
120611100: signal transducer and activator of transcription 5B [K11224]
STAT6 (120604938): signal transducer and activator of transcription 6 isoform X1 [K11225]
NCOA3 (120603764): nuclear receptor coactivator 3 isoform X1 [K11256; EC 2.3.1.48]
PTGS2 (120617547): prostaglandin G/H synthase 2 [K11987; EC 1.14.99.1]
SHH (120582128): sonic hedgehog protein [K11988]
ARHGEF1 (120592367): Rho guanine nucleotide exchange factor 1 [K12330]
ARHGEF11 (120606139): Rho guanine nucleotide exchange factor 11 [K12331]
RASGRP2 (120600706): RAS guanyl-releasing protein 2 isoform X1 [K12361]
RASGRP3 (120621790): ras guanyl-releasing protein 3 isoform X1 [K12362]
RASGRP4 (120596314): LOW QUALITY PROTEIN: RAS guanyl-releasing protein 4 [K12363]
NOS2 (120620943): nitric oxide synthase, inducible [K13241; EC 1.14.13.39]
TGFB1 (120586591): transforming growth factor beta-1 proprotein [K13375]
TGFB2 (120619172): transforming growth factor beta-2 proprotein isoform X1 [K13376]
TGFB3 (120619522): transforming growth factor beta-3 proprotein [K13377]
IGF2 (120584609): insulin-like growth factor II isoform X1 [K13769]
BAK1 (120597665): bcl-2 homologous antagonist/killer [K14021]
EML4 (120621724): echinoderm microtubule-associated protein-like 4 isoform X1 [K15420]
ARNT2 (120599298): aryl hydrocarbon receptor nuclear translocator 2 [K15589]
BIRC3 (120618083): baculoviral IAP repeat-containing protein 3 [K16060]
BIRC2 (120618084): baculoviral IAP repeat-containing protein 2 [K16060]
BIRC7 (120603982): LOW QUALITY PROTEIN: baculoviral IAP repeat-containing protein 7 [K16061]
BCL2L11 (120610288): bcl-2-like protein 11 isoform X1 [K16341]
EDN1 (120598569): endothelin-1 [K16366]
GLI1 (120604955): zinc finger protein GLI1 isoform X1 [K16797]
GLI2 (120606282): LOW QUALITY PROTEIN: zinc finger protein GLI2 [K16798]
VEGFB (120600634): vascular endothelial growth factor B isoform X1 [K16858]
PGF (120619506): placenta growth factor isoform X1 [K16859]
PDGFB (120603004): platelet-derived growth factor subunit B isoform X1 [K17386]
ROCK2 (120621957): rho-associated protein kinase 2 [K17388; EC 2.7.11.39]
E2F1 (120603555): transcription factor E2F1 isoform X1 [K17454]
FGF1 (120581479): fibroblast growth factor 1 isoform X1 [K18496]
FGF2 (120616271): LOW QUALITY PROTEIN: fibroblast growth factor 2 [K18497]
KIF7 (120599389): kinesin-like protein KIF7 isoform X1 [K18806]
PLEKHG5 (120585708): pleckstrin homology domain-containing family G member 5 [K19464]
PRKCB (120584534): protein kinase C beta type isoform X1 [K19662; EC 2.7.11.13]
PRKCG (120616484): protein kinase C gamma type [K19663; EC 2.7.11.13]
120585122: Notch 2 [K20994]
NOTCH3 (120606474): neurogenic locus notch homolog protein 3 [K20995]
NOTCH4 (120618878): neurogenic locus notch homolog protein 4 isoform X1 [K20996]
BMP2 (120603409): bone morphogenetic protein 2 [K21283]
JAG2 (120613983): jagged-2 [K21635]
TXNRD3 (120586986): thioredoxin reductase (NADPH) [K22182; EC 1.8.1.9]
TXNRD2 (120610506): thioredoxin reductase (NADPH) [K22182; EC 1.8.1.9]
TXNRD1 (120614936): thioredoxin reductase (NADPH) [K22182; EC 1.8.1.9]
FGF23 (120607306): fibroblast growth factor 23 [K22428]
FGF21 (120606965): fibroblast growth factor 21 [K22429]
FGF19 (120584636): fibroblast growth factor 19 [K22603]
SMAD3 (120604483): mothers against decapentaplegic homolog 3 [K23605]
120583786: LOW QUALITY PROTEIN: glutathione S-transferase P-like [K23790; EC 2.5.1.18]
120584749: glutathione S-transferase P isoform X1 [K23790; EC 2.5.1.18]
120584750: glutathione S-transferase P-like isoform X1 [K23790; EC 2.5.1.18]
120619747: LOW QUALITY PROTEIN: glutathione S-transferase P-like [K23790; EC 2.5.1.18]

Name of this pathway: Pathways in cancer - Pteropus vampyrus (Indian flying fox)
KEGG pathway pgig05200
